bin.5.permissive (franciscozorrilla/metaGEM): Glycerophospholipid metabolism
Organism: an organism or community that the file does not name
82 reactions and 4 genes.
The model file names no subsystems; reactions are grouped by the subsystem or pathway that their identifiers have in BiGG, VMH, KEGG or MetaCyc, so a group may be only a fragment of its pathway.

1. 2-acyl-glycerophospho-ethanolamine acyltransferase (n-C14:1)
   2-Acyl-sn-glycero-3-phosphoethanolamine (n-C14:1) + ATP + Tetradecenoate (n-C14:1) → AMP + Phosphatidylethanolamine (ditetradec-7-enoyl, n-C14:1) + Diphosphate  (cytosol)

2. 2-acyl-glycerophospho-ethanolamine acyltransferase (n-C18:1)
   2-Acyl-sn-glycero-3-phosphoethanolamine (n-C18:1) + ATP + Octadecenoate (n-C18:1) → AMP + Phosphatidylethanolamine (dioctadec-11-enoyl, n-C18:1) + Diphosphate  (cytosol)

3. Diacylglycerol kinase (n-C16:0), EC 2.7.1.107
   1,2-Diacyl-sn-glycerol (dihexadecanoyl, n-C16:0) + ATP → ADP + H+ + 1,2-dihexadecanoyl-sn-glycerol 3-phosphate  (cytosol)

4. CDP-diacylglycerol synthetase (n-C16:0), EC 2.7.7.41
   CTP + H+ + 1,2-dihexadecanoyl-sn-glycerol 3-phosphate → CDP-1,2-dihexadecanoylglycerol + Diphosphate  (cytosol)
   Genes: NODE_161_length_3583_cov_3_123583

5. Phosphatidylglycerol synthase (n-C16:0), EC 2.7.8.5
   CDP-1,2-dihexadecanoylglycerol + Glycerol 3-phosphate → CMP + H+ + Phosphatidylglycerophosphate (dihexadecanoyl, n-C16:0)  (cytosol)
   Genes: NODE_106_length_4584_cov_2_328770 or NODE_108_length_4539_cov_2_153434

6. Phosphatidylglycerol phosphate phosphatase (n-C16:0), EC 3.1.3.27
   H2O + Phosphatidylglycerophosphate (dihexadecanoyl, n-C16:0) → Phosphatidylglycerol (dihexadecanoyl, n-C16:0) + Phosphate  (cytosol)

7. Phosphatidylserine syntase (n-C16:0), EC 2.7.8.8
   CDP-1,2-dihexadecanoylglycerol + L-Serine → CMP + H+ + Phosphatidylserine (dihexadecanoyl, n-C16:0)  (cytosol)

8. Phosphatidylserine decarboxylase (n-C16:0), EC 4.1.1.65
   H+ + Phosphatidylserine (dihexadecanoyl, n-C16:0) → CO2 + Phosphatidylethanolamine (dihexadecanoyl, n-C16:0)  (cytosol)

9. Diacylglycerol kinase (n-C18:0)
   1,2-Diacyl-sn-glycerol (dioctadecanoyl, n-C18:0) + ATP → ADP + H+ + 1,2-dioctadecanoyl-sn-glycerol 3-phosphate  (cytosol)

10. CDP-diacylglycerol synthetase (n-C18:0), EC 2.7.7.41
   CTP + H+ + 1,2-dioctadecanoyl-sn-glycerol 3-phosphate → CDP-1,2-dioctadecanoylglycerol + Diphosphate  (cytosol)
   Genes: NODE_161_length_3583_cov_3_123583

11. Phosphatidylglycerol synthase (n-C18:0), EC 2.7.8.5
   CDP-1,2-dioctadecanoylglycerol + Glycerol 3-phosphate → CMP + H+ + Phosphatidylglycerophosphate (dioctadecanoyl, n-C18:0)  (cytosol)
   Genes: NODE_106_length_4584_cov_2_328770 or NODE_108_length_4539_cov_2_153434

12. Diacylglycerol kinase (n-C18:1)
   1,2-Diacyl-sn-glycerol (dioctadec-11-enoyl, n-C18:1) + ATP → ADP + H+ + 1,2-dioctadec-11-enoyl-sn-glycerol 3-phosphate  (cytosol)

13. CDP-diacylglycerol synthetase (n-C18:1), EC 2.7.7.41
   CTP + H+ + 1,2-dioctadec-11-enoyl-sn-glycerol 3-phosphate → CDP-1,2-dioctadec-11-enoylglycerol + Diphosphate  (cytosol)
   Genes: NODE_161_length_3583_cov_3_123583

14. Phosphatidylglycerol synthase (n-C18:1), EC 2.7.8.5
   CDP-1,2-dioctadec-11-enoylglycerol + Glycerol 3-phosphate → CMP + H+ + Phosphatidylglycerophosphate (dioctadec-11-enoyl, n-C18:1)  (cytosol)
   Genes: NODE_106_length_4584_cov_2_328770 or NODE_108_length_4539_cov_2_153434

15. Phosphatidylglycerol phosphate phosphatase (n-C18:1), EC 3.1.3.27
   H2O + Phosphatidylglycerophosphate (dioctadec-11-enoyl, n-C18:1) → Phosphatidylglycerol (dioctadec-11-enoyl, n-C18:1) + Phosphate  (cytosol)

16. Glycerophosphodiester phosphodiesterase (Glycerophosphocholine), EC 3.1.4.46
   Sn-Glycero-3-phosphocholine + H2O → Choline + Glycerol 3-phosphate + H+  (periplasm)

17. Glycerophosphodiester phosphodiesterase (Glycerophosphoserine), EC 3.1.4.46
   Glycerophosphoserine + H2O → Glycerol 3-phosphate + H+ + L-Serine  (periplasm)

18. Lysophospholipase L2 (2-acylglycerophosphotidate, n-C12:0), EC 3.1.1.5
   2-dodecanoyl-sn-glycerol 3-phosphate + H2O → Dodecanoate (n-C12:0) + Glycerol 3-phosphate + 2 H+  (cytosol)

19. 2-acyl-glycerophospho-ethanolamine acyltransferase (n-C12:0)
   2-Acyl-sn-glycero-3-phosphoethanolamine (n-C12:0) + ATP + Dodecanoate (n-C12:0) → AMP + Phosphatidylethanolamine (didodecanoyl, n-C12:0) + Diphosphate  (cytosol)

20. Glycerol-3-phosphate acyltransferase (C12:0), EC 2.3.1.15
   Dodecanoyl-ACP (n-C12:0ACP) + Glycerol 3-phosphate → 1-dodecanoyl-sn-glycerol 3-phosphate + Acyl carrier protein  (cytosol)
   Genes: NODE_23_length_9211_cov_2_543796

21. 1-tetradecanoyl-sn-glycerol 3-phosphate O-acyltransferase (n-C12:0), EC 2.3.1.51
   1-dodecanoyl-sn-glycerol 3-phosphate + Dodecanoyl-ACP (n-C12:0ACP) → Acyl carrier protein + 1,2-didodecanoyl-sn-glycerol 3-phosphate  (cytosol)

22. CDP-diacylglycerol synthetase (n-C12:0), EC 2.7.7.41
   CTP + H+ + 1,2-didodecanoyl-sn-glycerol 3-phosphate → CDP-1,2-didodecanoylglycerol + Diphosphate  (cytosol)
   Genes: NODE_161_length_3583_cov_3_123583

23. Phosphatidylglycerol synthase (n-C12:0), EC 2.7.8.5
   CDP-1,2-didodecanoylglycerol + Glycerol 3-phosphate → CMP + H+ + Phosphatidylglycerophosphate (didodecanoyl, n-C12:0)  (cytosol)
   Genes: NODE_106_length_4584_cov_2_328770 or NODE_108_length_4539_cov_2_153434

24. Phosphatidylglycerol phosphate phosphatase (n-C14:0), EC 3.1.3.27
   H2O + Phosphatidylglycerophosphate (didodecanoyl, n-C12:0) → Phosphatidylglycerol (didodecanoyl, n-C12:0) + Phosphate  (cytosol)

25. Glycerol-3-phosphate acyltransferase (C14:0), EC 2.3.1.15
   Glycerol 3-phosphate + Myristoyl-ACP (n-C14:0ACP) → 1-tetradecanoyl-sn-glycerol 3-phosphate + Acyl carrier protein  (cytosol)
   Genes: NODE_23_length_9211_cov_2_543796

26. 1-tetradecanoyl-sn-glycerol 3-phosphate O-acyltransferase (n-C14:0), EC 2.3.1.51
   1-tetradecanoyl-sn-glycerol 3-phosphate + Myristoyl-ACP (n-C14:0ACP) → Acyl carrier protein + 1,2-ditetradecanoyl-sn-glycerol 3-phosphate  (cytosol)

27. CDP-diacylglycerol synthetase (n-C14:0), EC 2.7.7.41
   CTP + H+ + 1,2-ditetradecanoyl-sn-glycerol 3-phosphate → CDP-1,2-ditetradecanoylglycerol + Diphosphate  (cytosol)
   Genes: NODE_161_length_3583_cov_3_123583

28. Phosphatidylglycerol synthase (n-C14:0)
   CDP-1,2-ditetradecanoylglycerol + Glycerol 3-phosphate → CMP + H+ + Phosphatidylglycerophosphate (ditetradecanoyl, n-C14:0)  (cytosol)
   Genes: NODE_106_length_4584_cov_2_328770 or NODE_108_length_4539_cov_2_153434

29. Phosphatidylglycerol phosphate phosphatase (n-C14:0)
   H2O + Phosphatidylglycerophosphate (ditetradecanoyl, n-C14:0) → Phosphatidylglycerol (ditetradecanoyl, n-C14:0) + Phosphate  (cytosol)

30. Glycerol-3-phosphate acyltransferase (C16:0), EC 2.3.1.15
   Glycerol 3-phosphate + Palmitoyl-ACP (n-C16:0ACP) → 1-hexadecanoyl-sn-glycerol 3-phosphate + Acyl carrier protein  (cytosol)
   Genes: NODE_23_length_9211_cov_2_543796

31. 1-hexadecanoyl-sn-glycerol 3-phosphate O-acyltransferase (n-C16:0), EC 2.3.1.51
   1-hexadecanoyl-sn-glycerol 3-phosphate + Palmitoyl-ACP (n-C16:0ACP) → Acyl carrier protein + 1,2-dihexadecanoyl-sn-glycerol 3-phosphate  (cytosol)

32. Glycerol-3-phosphate acyltransferase (C16:1), EC 2.3.1.15
   Glycerol 3-phosphate + Cis-hexadec-9-enoyl-[acyl-carrier protein] (n-C16:1) → 1-hexadec-9-enoyl-sn-glycerol 3-phosphate + Acyl carrier protein  (cytosol)
   Genes: NODE_23_length_9211_cov_2_543796

33. 1-hexadec-7-enoyl-sn-glycerol 3-phosphate O-acyltransferase (n-C16:1), EC 2.3.1.51
   1-hexadec-9-enoyl-sn-glycerol 3-phosphate + Cis-hexadec-9-enoyl-[acyl-carrier protein] (n-C16:1) → Acyl carrier protein + 1,2-dihexadec-9-enoyl-sn-glycerol 3-phosphate  (cytosol)

34. CDP-diacylglycerol synthetase (n-C16:1), EC 2.7.7.41
   CTP + H+ + 1,2-dihexadec-9-enoyl-sn-glycerol 3-phosphate → CDP-1,2-dihexadec-9-enoylglycerol + Diphosphate  (cytosol)
   Genes: NODE_161_length_3583_cov_3_123583

35. Phosphatidylglycerol synthase (n-C16:1), EC 2.7.8.5
   CDP-1,2-dihexadec-9-enoylglycerol + Glycerol 3-phosphate → CMP + H+ + Phosphatidylglycerophosphate (dihexadec-9-enoyl, n-C16:1)  (cytosol)
   Genes: NODE_106_length_4584_cov_2_328770 or NODE_108_length_4539_cov_2_153434

36. Glycerol-3-phosphate acyltransferase (C18:0), EC 2.3.1.15
   Glycerol 3-phosphate + Octadecanoyl-ACP (n-C18:0ACP) → 1-octadecanoyl-sn-glycerol 3-phosphate + Acyl carrier protein  (cytosol)
   Genes: NODE_23_length_9211_cov_2_543796

37. 1-octadecanoyl-sn-glycerol 3-phosphate O-acyltransferase (n-C18:0), EC 2.3.1.51
   1-octadecanoyl-sn-glycerol 3-phosphate + Octadecanoyl-ACP (n-C18:0ACP) → Acyl carrier protein + 1,2-dioctadecanoyl-sn-glycerol 3-phosphate  (cytosol)

38. Glycerol-3-phosphate acyltransferase (C18:1), EC 2.3.1.15
   Glycerol 3-phosphate + Cis-octadec-11-enoyl-[acyl-carrier protein] (n-C18:1) → 1-octadec-11-enoyl-sn-glycerol 3-phosphate + Acyl carrier protein  (cytosol)
   Genes: NODE_23_length_9211_cov_2_543796

39. 1-octadec-7-enoyl-sn-glycerol 3-phosphate O-acyltransferase (n-C18:1), EC 2.3.1.51
   1-octadec-11-enoyl-sn-glycerol 3-phosphate + Cis-octadec-11-enoyl-[acyl-carrier protein] (n-C18:1) → Acyl carrier protein + 1,2-dioctadec-11-enoyl-sn-glycerol 3-phosphate  (cytosol)

40. Lysophospholipase L2 (2-acylglycerophosphotidate, n-C14:0), EC 3.1.1.5
   2-tetradecanoyl-sn-glycerol 3-phosphate + H2O → Glycerol 3-phosphate + 2 H+ + Tetradecanoate (n-C14:0)  (cytosol)

41. 2-acyl-glycerophospho-ethanolamine acyltransferase (n-C14:0)
   2-Acyl-sn-glycero-3-phosphoethanolamine (n-C14:0) + ATP + Tetradecanoate (n-C14:0) → AMP + Phosphatidylethanolamine (ditetradecanoyl, n-C14:0) + Diphosphate  (cytosol)

42. Lysophospholipase L2 (2-acylglycerophosphotidate, n-C16:1)
   2-hexadec-9-enoyl-sn-glycerol 3-phosphate + H2O → Glycerol 3-phosphate + 2 H+ + Hexadecenoate (n-C16:1)  (cytosol)

43. 2-acyl-glycerophospho-glycerol acyltransferase (n-C16:1)
   2-Acyl-sn-glycero-3-phosphoglycerol (n-C16:1) + ATP + Hexadecenoate (n-C16:1) → AMP + Phosphatidylglycerol (dihexadec-9-enoyl, n-C16:1) + Diphosphate  (cytosol)

44. Lysophospholipase L2 (2-acylglycerophosphoethanolamine, n-C16:0), EC 3.1.1.5
   2-Acyl-sn-glycero-3-phosphoethanolamine (n-C16:0) + H2O → Sn-Glycero-3-phosphoethanolamine + H+ + Hexadecanoate (n-C16:0)  (cytosol)

45. Glycerophosphodiester phosphodiesterase (Glycerophosphoethanolamine), EC 3.1.4.46
   Sn-Glycero-3-phosphoethanolamine + H2O → Ethanolamine + Glycerol 3-phosphate + H+  (cytosol)

46. Lysophospholipase L2 (2-acylglycerophosphoglycerol, n-C18:0)
   2-Acyl-sn-glycero-3-phosphoglycerol (n-C18:0) + H2O → Glycerophosphoglycerol + H+ + Octadecanoate (n-C18:0)  (cytosol)

47. Glycerophosphodiester phosphodiesterase (Glycerophosphoglycerol), EC 3.1.4.46
   Glycerophosphoglycerol + H2O → Glycerol + Glycerol 3-phosphate + H+  (cytosol)

48. 2-acyl-glycerophospho-ethanolamine acyltransferase (n-C18:0), EC 2.3.1.40
   2-Acyl-sn-glycero-3-phosphoethanolamine (n-C18:0) + ATP + Octadecanoate (n-C18:0) → AMP + Phosphatidylethanolamine (dioctadecanoyl, n-C18:0) + Diphosphate  (cytosol)

49. 2-acyl-glycerophospho-glycerol acyltransferase (n-C18:0)
   2-Acyl-sn-glycero-3-phosphoglycerol (n-C18:0) + ATP + Octadecanoate (n-C18:0) → AMP + Phosphatidylglycerol (dioctadecanoyl, n-C18:0) + Diphosphate  (cytosol)

50. Phosphatidate phosphatase (periplasmic, n-C18:0)
   H2O + 1,2-dioctadecanoyl-sn-glycerol 3-phosphate → 1,2-Diacyl-sn-glycerol (dioctadecanoyl, n-C18:0) + Phosphate  (periplasm)

51. Phosphatidylglycerol phosphate phosphatase (periplasm, n-C14:0), EC 3.1.3.27
   H2O + Phosphatidylglycerophosphate (didodecanoyl, n-C12:0) → Phosphatidylglycerol (didodecanoyl, n-C12:0) + Phosphate  (periplasm)

52. Cardiolipin synthase (periplasmic, n-C12:0)
   2 Phosphatidylglycerol (didodecanoyl, n-C12:0) ⇌ Cardiolipin (tetradodecanoyl, n-C12:0) + Glycerol  (periplasm)

53. Cardiolipin hydrolase (periplasm, n-C12:0)
   Cardiolipin (tetradodecanoyl, n-C12:0) + H2O → H+ + 1,2-didodecanoyl-sn-glycerol 3-phosphate + Phosphatidylglycerol (didodecanoyl, n-C12:0)  (periplasm)

54. Phospholipase A1 (phosphatidate, n-C12:0) (periplasm), EC 3.1.1.32
   H2O + 1,2-didodecanoyl-sn-glycerol 3-phosphate → 2-dodecanoyl-sn-glycerol 3-phosphate + Dodecanoate (n-C12:0)  (periplasm)

55. Cardiolipin synthase (periplasmic, n-C14:0)
   2 Phosphatidylglycerol (ditetradecanoyl, n-C14:0) ⇌ Cardiolipin (tetratetradecanoyl, n-C14:0) + Glycerol  (periplasm)

56. Cardiolipin hydrolase (periplasm, n-C14:0)
   Cardiolipin (tetratetradecanoyl, n-C14:0) + H2O → H+ + 1,2-ditetradecanoyl-sn-glycerol 3-phosphate + Phosphatidylglycerol (ditetradecanoyl, n-C14:0)  (periplasm)

57. Phospholipase A1 (phosphatidate, n-C14:0) (periplasm), EC 3.1.1.32
   H2O + 1,2-ditetradecanoyl-sn-glycerol 3-phosphate → 2-tetradecanoyl-sn-glycerol 3-phosphate + Tetradecanoate (n-C14:0)  (periplasm)

58. Cardiolipin synthase (periplasmic, n-C16:0)
   2 Phosphatidylglycerol (dihexadecanoyl, n-C16:0) ⇌ Cardiolipin (tetrahexadecanoyl, n-C16:0) + Glycerol  (periplasm)

59. Cardiolipin hydrolase (periplasm, n-C16:0)
   Cardiolipin (tetrahexadecanoyl, n-C16:0) + H2O → H+ + 1,2-dihexadecanoyl-sn-glycerol 3-phosphate + Phosphatidylglycerol (dihexadecanoyl, n-C16:0)  (periplasm)

60. Phosphatidate phosphatase (periplasmic, n-C16:0), EC 3.1.3.4
   H2O + 1,2-dihexadecanoyl-sn-glycerol 3-phosphate → 1,2-Diacyl-sn-glycerol (dihexadecanoyl, n-C16:0) + Phosphate  (periplasm)

61. Cardiolipin synthase (periplasmic, n-C16:1)
   2 Phosphatidylglycerol (dihexadec-9-enoyl, n-C16:1) ⇌ Cardiolipin (tetrahexadec-9-enoyl, n-C16:1) + Glycerol  (periplasm)

62. Cardiolipin hydrolase (periplasm, n-C16:1)
   Cardiolipin (tetrahexadec-9-enoyl, n-C16:1) + H2O → H+ + 1,2-dihexadec-9-enoyl-sn-glycerol 3-phosphate + Phosphatidylglycerol (dihexadec-9-enoyl, n-C16:1)  (periplasm)

63. Phospholipase A1 (phosphatidate, n-C16:1) (periplasm)
   H2O + 1,2-dihexadec-9-enoyl-sn-glycerol 3-phosphate → 2-hexadec-9-enoyl-sn-glycerol 3-phosphate + Hexadecenoate (n-C16:1)  (periplasm)

64. Phospholipase A1 (phosphatidylglycerol, n-C16:1) (periplasm)
   H2O + Phosphatidylglycerol (dihexadec-9-enoyl, n-C16:1) → 2-Acyl-sn-glycero-3-phosphoglycerol (n-C16:1) + H+ + Hexadecenoate (n-C16:1)  (periplasm)

65. Cardiolipin synthase (periplasmic, n-C18:1)
   2 Phosphatidylglycerol (dioctadec-11-enoyl, n-C18:1) ⇌ Cardiolipin (tetraoctadec-11-enoyl, n-C18:1) + Glycerol  (periplasm)

66. Cardiolipin hydrolase (periplasm, n-C18:1)
   Cardiolipin (tetraoctadec-11-enoyl, n-C18:1) + H2O → H+ + 1,2-dioctadec-11-enoyl-sn-glycerol 3-phosphate + Phosphatidylglycerol (dioctadec-11-enoyl, n-C18:1)  (periplasm)

67. Phosphatidate phosphatase (periplasmic, n-C18:1)
   H2O + 1,2-dioctadec-11-enoyl-sn-glycerol 3-phosphate → 1,2-Diacyl-sn-glycerol (dioctadec-11-enoyl, n-C18:1) + Phosphate  (periplasm)

68. Phospholipase A2 (phosphatidylglycerol, n-C18:1) (periplasm)
   H2O + Phosphatidylglycerol (dioctadec-11-enoyl, n-C18:1) → 1-Acyl-sn-glycero-3-phosphoglycerol (n-C18:1) + H+ + Octadecenoate (n-C18:1)  (periplasm)

69. Lysophospholipase L1 (2-acylglycerophosphoglycerol, n-C18:1) (periplasm)
   1-Acyl-sn-glycero-3-phosphoglycerol (n-C18:1) + H2O → Glycerophosphoglycerol + H+ + Octadecenoate (n-C18:1)  (periplasm)

70. Glycerophosphodiester phosphodiesterase (Glycerophosphoglycerol), EC 3.1.4.46
   Glycerophosphoglycerol + H2O → Glycerol + Glycerol 3-phosphate + H+  (periplasm)

71. Phosphatidylglycerol phosphate phosphatase (periplasm, n-C14:0)
   H2O + Phosphatidylglycerophosphate (ditetradecanoyl, n-C14:0) → Phosphatidylglycerol (ditetradecanoyl, n-C14:0) + Phosphate  (periplasm)

72. Phosphatidylglycerol phosphate phosphatase (periplasm, n-C16:0), EC 3.1.3.27
   H2O + Phosphatidylglycerophosphate (dihexadecanoyl, n-C16:0) → Phosphatidylglycerol (dihexadecanoyl, n-C16:0) + Phosphate  (periplasm)

73. Phosphatidylglycerol phosphate phosphatase (periplasm, n-C16:1), EC 3.1.3.27
   H2O + Phosphatidylglycerophosphate (dihexadec-9-enoyl, n-C16:1) → Phosphatidylglycerol (dihexadec-9-enoyl, n-C16:1) + Phosphate  (periplasm)

74. Phosphatidylglycerol phosphate phosphatase (periplasm, n-C18:0), EC 3.1.3.27
   H2O + Phosphatidylglycerophosphate (dioctadecanoyl, n-C18:0) → Phosphatidylglycerol (dioctadecanoyl, n-C18:0) + Phosphate  (periplasm)

75. Phospholipase A1 (phosphatidylglycerol, n-C18:0) (periplasm)
   H2O + Phosphatidylglycerol (dioctadecanoyl, n-C18:0) → 2-Acyl-sn-glycero-3-phosphoglycerol (n-C18:0) + H+ + Octadecanoate (n-C18:0)  (periplasm)

76. Phosphatidylglycerol phosphate phosphatase (periplasm, n-C18:1), EC 3.1.3.27
   H2O + Phosphatidylglycerophosphate (dioctadec-11-enoyl, n-C18:1) → Phosphatidylglycerol (dioctadec-11-enoyl, n-C18:1) + Phosphate  (periplasm)

77. Phospholipase A1 (phosphatidylethanolamine, n-C12:0) (periplasm)
   H2O + Phosphatidylethanolamine (didodecanoyl, n-C12:0) → 2-Acyl-sn-glycero-3-phosphoethanolamine (n-C12:0) + Dodecanoate (n-C12:0) + H+  (periplasm)

78. Phospholipase A1 (phosphatidylethanolamine, n-C14:0) (periplasm)
   H2O + Phosphatidylethanolamine (ditetradecanoyl, n-C14:0) → 2-Acyl-sn-glycero-3-phosphoethanolamine (n-C14:0) + H+ + Tetradecanoate (n-C14:0)  (periplasm)

79. Phospholipase A1 (phosphatidylethanolamine, n-C14:1) (periplasm)
   H2O + Phosphatidylethanolamine (ditetradec-7-enoyl, n-C14:1) → 2-Acyl-sn-glycero-3-phosphoethanolamine (n-C14:1) + H+ + Tetradecenoate (n-C14:1)  (periplasm)

80. Phospholipase A1 (phosphatidylethanolamine, n-C16:0) (periplasm), EC 3.1.1.32
   H2O + Phosphatidylethanolamine (dihexadecanoyl, n-C16:0) → 2-Acyl-sn-glycero-3-phosphoethanolamine (n-C16:0) + H+ + Hexadecanoate (n-C16:0)  (periplasm)

81. Phospholipase A1 (phosphatidylethanolamine, n-C18:0) (periplasm), EC 3.1.1.32
   H2O + Phosphatidylethanolamine (dioctadecanoyl, n-C18:0) → 2-Acyl-sn-glycero-3-phosphoethanolamine (n-C18:0) + H+ + Octadecanoate (n-C18:0)  (periplasm)

82. Phospholipase A1 (phosphatidylethanolamine, n-C18:1) (periplasm)
   H2O + Phosphatidylethanolamine (dioctadec-11-enoyl, n-C18:1) → 2-Acyl-sn-glycero-3-phosphoethanolamine (n-C18:1) + H+ + Octadecenoate (n-C18:1)  (periplasm)